Path2Models BMID000000142525: Fatty acid degradation
Organism: Listeria monocytogenes ATCC 19117
3 reactions and 2 genes.
The model assigns no subsystems; reactions are grouped by the KEGG pathway of their KEGG reaction, so a group may be only a fragment of its pathway. Arrows are two-way because the pipeline did not curate directions.

1. butanoyl-CoA:acetyl-CoA C-butanoyltransferase, EC 2.3.1.155, 2.3.1.16, 2.3.1.9
   CoA + 3-oxohexanoyl-CoA <=> acetyl-CoA(4-) + butanoyl-CoA  (intracellular)
   Genes: LMOATCC19117_1423

2. Acetyl-CoA:acetyl-CoA C-acetyltransferase, EC 2.3.1.16, 2.3.1.9
   CoA + acetoacetyl-CoA(4-) <=> 2 acetyl-CoA(4-)  (intracellular)
   Genes: LMOATCC19117_1423

3. primary_alcohol:NAD+ oxidoreductase, EC 1.1.1.1, 1.1.1.71
   H(+) + NADH(2-) + aldehyde <=> NAD(+) + a primary alcohol  (intracellular)
   Genes: LMOATCC19117_1646